Membrane Lipid Metabolism in Bacillus persicus B48 IBRC M 10115 DSM 25386 CECT 8001
Subsystem of EMBL GEMs Bacillus persicus B48 IBRC M 10115 DSM 25386 CECT 8001, a genome-scale metabolic model of Bacillus persicus B48 IBRC M 10115 DSM 25386 CECT 8001. It holds 48 reactions and 28 genes.
The model file names no subsystems; reactions are grouped by the subsystem or pathway that their identifiers have in BiGG, VMH, KEGG or MetaCyc, so a group may be only a fragment of its pathway.

1. Acetyl-CoA acyltransferase (hexadecanoyl-CoA), (r) (ACACT8r)
   3-Oxooctadecanoyl-CoA + CoA <-> Acetyl-CoA + Palmitoyl-CoA (n-C16:0CoA)  (cytosol)
   Genes: WP_090740356.1

2. Acetyl-CoA C-acetyltransferase (ACACT1r), EC 2.3.1.9
   2 Acetyl-CoA <-> Acetoacetyl-CoA + CoA  (cytosol)
   Genes: WP_090740356.1 or WP_090744780.1 or WP_090746035.1 or WP_090748612.1

3. 3-hydroxyacyl-CoA dehydrogenase (acetoacetyl-CoA) (HACD1), EC 1.1.1.35
   Acetoacetyl-CoA + H+ + NADH <-> (S)-3-Hydroxybutanoyl-CoA + NAD+  (cytosol)
   Genes: WP_090748050.1 or WP_090749792.1

4. 3-hydroxyacyl-CoA dehydratase (3-hydroxybutanoyl-CoA) (ECOAH1), EC 4.2.1.55
   (S)-3-Hydroxybutanoyl-CoA <-> Crotonoyl-CoA + H2O  (cytosol)
   Genes: WP_090740590.1 or WP_090746015.1 or WP_090746453.1 or WP_090747437.1 or WP_090747541.1 or WP_090749321.1 or WP_090749780.1

5. Acyl-CoA dehydrogenase (butanoyl-CoA) (ACOAD1f), EC 1.3.99.3
   Butanoyl-CoA + FAD <-> Crotonoyl-CoA + FADH2  (cytosol)
   Genes: WP_090746029.1 or WP_090746044.1 or WP_090748974.1 or WP_090749784.1

6. 3-hydroxyacyl-CoA dehydrogenase (acetoacetyl-CoA) (HACD1i), EC 1.1.1.35
   (S)-3-Hydroxybutanoyl-CoA + NAD+ -> Acetoacetyl-CoA + H+ + NADH  (cytosol)
   Genes: WP_090750179.1

7. Acetyl-CoA C-acyltransferase (butanoyl-CoA) (r) (ACACT2r), EC 2.3.1.9
   Acetyl-CoA + Butanoyl-CoA <-> 3-Oxohexanoyl-CoA + CoA  (cytosol)
   Genes: WP_090740356.1 or WP_090743128.1 or WP_090744780.1

8. 3-hydroxyacyl-CoA dehydrogenase (3-oxohexanoyl-CoA) (HACD2), EC 1.1.1.35
   3-Oxohexanoyl-CoA + H+ + NADH <-> (S)-3-Hydroxyhexanoyl-CoA + NAD+  (cytosol)
   Genes: WP_090743531.1 or WP_090748050.1 or WP_090749792.1

9. 3-hydroxyacyl-CoA dehydratase (3-hydroxyhexanoyl-CoA) (ECOAH2), EC 4.2.1.74
   (S)-3-Hydroxyhexanoyl-CoA <-> H2O + Trans-Hex-2-enoyl-CoA  (cytosol)
   Genes: WP_090740590.1 or WP_090741477.1 or WP_090746015.1 or WP_090746453.1 or WP_090747038.1 or WP_090747437.1 or WP_090747541.1 or WP_090749321.1 or WP_090749780.1

10. Acyl-CoA dehydrogenase (hexanoyl-CoA) (ACOAD2f), EC 1.3.99.3
   FAD + Hexanoyl-CoA (n-C6:0CoA) <-> FADH2 + Trans-Hex-2-enoyl-CoA  (cytosol)
   Genes: WP_090746029.1 or WP_090746044.1 or WP_090748974.1 or WP_090749784.1

11. 3-hydroxyacyl-CoA dehydrogenase (3-oxohexanoyl-CoA) (HACD2i), EC 1.1.1.35
   (S)-3-Hydroxyhexanoyl-CoA + NAD+ -> 3-Oxohexanoyl-CoA + H+ + NADH  (cytosol)
   Genes: WP_090750179.1

12. Acetyl-CoA C-acyltransferase (hexanoyl-CoA) (r) (ACACT3r), EC 2.3.1.9
   Acetyl-CoA + Hexanoyl-CoA (n-C6:0CoA) <-> 3-Oxooctanoyl-CoA + CoA  (cytosol)
   Genes: WP_090740356.1 or WP_090743128.1

13. 3-hydroxyacyl-CoA dehydrogenase (3-oxooctanoyl-CoA) (HACD3), EC 1.1.1.35
   3-Oxooctanoyl-CoA + H+ + NADH <-> (S)-3-Hydroxyoctanoyl-CoA + NAD+  (cytosol)
   Genes: WP_090743531.1 or WP_090748050.1 or WP_090749792.1

14. 3-hydroxyacyl-CoA dehydratase (3-hydroxyoctanoyl-CoA) (ECOAH3), EC 4.2.1.74
   (S)-3-Hydroxyoctanoyl-CoA <-> H2O + Trans-Oct-2-enoyl-CoA  (cytosol)
   Genes: WP_090740590.1 or WP_090741477.1 or WP_090746015.1 or WP_090746453.1 or WP_090747038.1 or WP_090747437.1 or WP_090747541.1 or WP_090749321.1 or WP_090749780.1

15. Acyl-CoA dehydrogenase (octanoyl-CoA) (ACOAD3f), EC 1.3.99.3
   FAD + Octanoyl-CoA (n-C8:0CoA) <-> FADH2 + Trans-Oct-2-enoyl-CoA  (cytosol)
   Genes: WP_090746029.1 or WP_090746044.1 or WP_090748974.1 or WP_090749784.1

16. 3-hydroxyacyl-CoA dehydrogenase (3-oxooctanoyl-CoA) (HACD3i), EC 1.1.1.35
   (S)-3-Hydroxyoctanoyl-CoA + NAD+ -> 3-Oxooctanoyl-CoA + H+ + NADH  (cytosol)
   Genes: WP_090750179.1

17. Acetyl-CoA C-acyltransferase (octanoyl-CoA) (r) (ACACT4r), EC 2.3.1.9
   Acetyl-CoA + Octanoyl-CoA (n-C8:0CoA) <-> 3-Oxodecanoyl-CoA + CoA  (cytosol)
   Genes: WP_090740356.1 or WP_090743128.1

18. 3-hydroxyacyl-CoA dehydrogenase (3-oxodecanoyl-CoA) (HACD4), EC 1.1.1.35
   3-Oxodecanoyl-CoA + H+ + NADH <-> (S)-3-Hydroxydecanoyl-CoA + NAD+  (cytosol)
   Genes: WP_090743531.1 or WP_090748050.1 or WP_090749792.1

19. 3-hydroxyacyl-CoA dehydratase (3-hydroxydecanoyl-CoA) (ECOAH4), EC 4.2.1.74
   (S)-3-Hydroxydecanoyl-CoA <-> Trans-Dec-2-enoyl-CoA + H2O  (cytosol)
   Genes: WP_090740590.1 or WP_090741477.1 or WP_090746015.1 or WP_090746453.1 or WP_090747038.1 or WP_090747437.1 or WP_090747541.1 or WP_090749321.1 or WP_090749780.1

20. Acyl-CoA dehydrogenase (decanoyl-CoA) (ACOAD4f), EC 1.3.99.3
   Decanoyl-CoA (n-C10:0CoA) + FAD <-> Trans-Dec-2-enoyl-CoA + FADH2  (cytosol)
   Genes: WP_090746029.1 or WP_090746044.1 or WP_090748974.1 or WP_090749784.1

21. 3-hydroxyacyl-CoA dehydrogenase (3-oxodecanoyl-CoA) (HACD4i), EC 1.1.1.35
   (S)-3-Hydroxydecanoyl-CoA + NAD+ -> 3-Oxodecanoyl-CoA + H+ + NADH  (cytosol)
   Genes: WP_090750179.1

22. Acetyl-CoA C-acyltransferase (dodecanoyl-CoA) (r) (ACACT6r), EC 2.3.1.9
   Acetyl-CoA + Dodecanoyl-CoA (n-C12:0CoA) <-> 3-Oxotetradecanoyl-CoA + CoA  (cytosol)
   Genes: WP_090740356.1

23. 3-hydroxyacyl-CoA dehydrogenase (3-oxotetradecanoyl-CoA) (HACD6), EC 1.1.1.35
   3-Oxotetradecanoyl-CoA + H+ + NADH <-> (S)-3-Hydroxytetradecanoyl-CoA + NAD+  (cytosol)
   Genes: WP_090743531.1 or WP_090748050.1 or WP_090749792.1

24. 3-hydroxyacyl-CoA dehydratase (3-hydroxytetradecanoyl-CoA) (ECOAH6), EC 4.2.1.74
   (S)-3-Hydroxytetradecanoyl-CoA <-> H2O + Trans-Tetradec-2-enoyl-CoA  (cytosol)
   Genes: WP_090740590.1 or WP_090741477.1 or WP_090746015.1 or WP_090746453.1 or WP_090747038.1 or WP_090747437.1 or WP_090747541.1 or WP_090749321.1 or WP_090749780.1

25. Acyl-CoA dehydrogenase (tetradecanoyl-CoA) (ACOAD6f), EC 1.3.99.3
   FAD + Tetradecanoyl-CoA (n-C14:0CoA) <-> FADH2 + Trans-Tetradec-2-enoyl-CoA  (cytosol)
   Genes: WP_090746029.1 or WP_090746044.1 or WP_090748974.1 or WP_090749784.1

26. 3-cis-2-trans-enoyl-CoA isomerase (CTECOAI6), EC 5.3.3.8
   Tetradecenoyl-CoA (n-C14:1CoA) <-> Trans-Tetradec-2-enoyl-CoA  (cytosol)
   Genes: WP_090740590.1 or WP_090746015.1 or WP_090746453.1 or WP_090747437.1 or WP_090747541.1 or WP_090749321.1

27. 3-hydroxyacyl-CoA dehydrogenase (3-oxotetradecanoyl-CoA) (HACD6i), EC 1.1.1.35
   (S)-3-Hydroxytetradecanoyl-CoA + NAD+ -> 3-Oxotetradecanoyl-CoA + H+ + NADH  (cytosol)
   Genes: WP_090750179.1

28. Acetyl-CoA C-acyltransferase (tetradecanoyl-CoA) (r) (ACACT7r), EC 2.3.1.9
   Acetyl-CoA + Tetradecanoyl-CoA (n-C14:0CoA) <-> 3-Oxohexadecanoyl-CoA + CoA  (cytosol)
   Genes: WP_090740356.1 or WP_090743128.1

29. 3-hydroxyacyl-CoA dehydrogenase (3-oxohexadecanoyl-CoA) (HACD7), EC 1.1.1.35
   3-Oxohexadecanoyl-CoA + H+ + NADH <-> (S)-3-Hydroxyhexadecanoyl-CoA + NAD+  (cytosol)
   Genes: WP_090743531.1 or WP_090748050.1 or WP_090749792.1

30. 3-hydroxyacyl-CoA dehydratase (3-hydroxyhexadecanoyl-CoA) (ECOAH7), EC 4.2.1.74
   (S)-3-Hydroxyhexadecanoyl-CoA <-> H2O + Trans-Hexadec-2-enoyl-CoA  (cytosol)
   Genes: WP_090740590.1 or WP_090741477.1 or WP_090746015.1 or WP_090746453.1 or WP_090747038.1 or WP_090747437.1 or WP_090747541.1 or WP_090749321.1 or WP_090749780.1

31. Acyl-CoA dehydrogenase (hexadecanoyl-CoA) (ACOAD7f), EC 1.3.99.3
   FAD + Palmitoyl-CoA (n-C16:0CoA) <-> FADH2 + Trans-Hexadec-2-enoyl-CoA  (cytosol)
   Genes: WP_090746029.1 or WP_090746044.1 or WP_090748974.1 or WP_090749784.1

32. 3-cis-2-trans-enoyl-CoA isomerase (CTECOAI7), EC 5.3.3.8
   Hexadecenoyl-CoA (n-C16:1CoA) <-> Trans-Hexadec-2-enoyl-CoA  (cytosol)
   Genes: WP_090740590.1 or WP_090746015.1 or WP_090746453.1 or WP_090747437.1 or WP_090747541.1 or WP_090749321.1

33. 3-hydroxyacyl-CoA dehydrogenase (3-oxohexadecanoyl-CoA) (HACD7i), EC 1.1.1.35
   (S)-3-Hydroxyhexadecanoyl-CoA + NAD+ -> 3-Oxohexadecanoyl-CoA + H+ + NADH  (cytosol)
   Genes: WP_090750179.1

34. Acetyl-CoA carboxylase (ACCOAC), EC 6.4.1.2
   Acetyl-CoA + ATP + Bicarbonate -> ADP + H+ + Malonyl-CoA + Phosphate  (cytosol)
   Genes: WP_090741555.1 and WP_090741557.1 and WP_090744520.1 and WP_090744899.1 and WP_090744902.1

35. Malonyl-CoA-ACP transacylase (MCOATA), EC 2.3.1.86
   Acyl carrier protein + Malonyl-CoA <-> CoA + Malonyl-[acyl-carrier protein]  (cytosol)

36. Beta-ketoacyl-ACP synthase (KAS14), EC 2.3.1.86
   Acetyl-ACP + H+ + Malonyl-[acyl-carrier protein] -> Acyl carrier protein + Acetoacetyl-ACP + CO2  (cytosol)
   Genes: WP_090740899.1

37. Acetyl-CoA ACP transacylase (ACOATA), EC 2.3.1.86
   Acyl carrier protein + Acetyl-CoA <-> Acetyl-ACP + CoA  (cytosol)
   Genes: WP_090740899.1

38. Beta-ketoacyl-ACP synthase (2) (KAS15), EC 2.3.1.180
   Acetyl-CoA + H+ + Malonyl-[acyl-carrier protein] -> Acetoacetyl-ACP + CO2 + CoA  (cytosol)
   Genes: WP_090740899.1

39. Malonyl-ACP decarboxylase (MACPD), EC 4.1.1.87
   H+ + Malonyl-[acyl-carrier protein] -> Acetyl-ACP + CO2  (cytosol)
   Genes: WP_090740899.1

40. Acyl-CoA dehydrogenase (dodecanoyl-CoA) (ACOAD5f), EC 1.3.99.3
   Dodecanoyl-CoA (n-C12:0CoA) + FAD -> Trans-Dodec-2-enoyl-CoA + FADH2  (cytosol)
   Genes: WP_090746029.1 or WP_090746044.1 or WP_090748974.1 or WP_090749784.1

41. 3-hydroxyacyl-CoA dehydratase (3-hydroxydodecanoyl-CoA) (ECOAH5), EC 4.2.1.74
   (S)-3-Hydroxydodecanoyl-CoA <-> Trans-Dodec-2-enoyl-CoA + H2O  (cytosol)
   Genes: WP_090740590.1 or WP_090746015.1 or WP_090746453.1 or WP_090747437.1 or WP_090747541.1 or WP_090749321.1 or WP_090749780.1

42. Acyl-CoA dehydrogenase (octadecanoyl-CoA) (ACOAD8f)
   FAD + Stearoyl-CoA (n-C18:0CoA) <-> FADH2 + Trans-Octadec-2-enoyl-CoA  (cytosol)
   Genes: WP_090746029.1 or WP_090746044.1 or WP_090748974.1 or WP_090749784.1

43. 3-cis-2-trans-enoyl-CoA isomerase (CTECOAI8), EC 5.3.3.8
   Octadecenoyl-CoA (n-C18:1CoA) <-> Trans-Octadec-2-enoyl-CoA  (cytosol)
   Genes: WP_090740590.1 or WP_090746015.1 or WP_090746453.1 or WP_090747437.1 or WP_090747541.1 or WP_090749321.1

44. 3-hydroxyacyl-CoA dehydratase (3-hydroxyoctadecanoyl-CoA) (ECOAH8), EC 4.2.1.134
   (S)-3-Hydroxyoctadecanoyl-CoA <-> H2O + Trans-Octadec-2-enoyl-CoA  (cytosol)
   Genes: WP_090740590.1 or WP_090746015.1 or WP_090746453.1 or WP_090747437.1 or WP_090747541.1 or WP_090749321.1

45. 3-hydroxyacyl-CoA dehydrogenase (3-oxooctadecanoyl-CoA), peroxisomal (HACD8), EC 1.1.1.35
   3-Oxooctadecanoyl-CoA + H+ + NADH <-> (S)-3-Hydroxyoctadecanoyl-CoA + NAD+  (cytosol)
   Genes: WP_090748050.1 or WP_090749792.1

46. Acetyl-CoA C-acyltransferase (decanoyl-CoA) (r) (ACACT5r), EC 2.3.1.9
   3-Oxododecanoyl-CoA + CoA -> Acetyl-CoA + Decanoyl-CoA (n-C10:0CoA)  (cytosol)
   Genes: WP_090740356.1

47. 3-hydroxyacyl-CoA dehydrogenase (3-oxododecanoyl-CoA) (HACD5), EC 1.1.1.35
   3-Oxododecanoyl-CoA + H+ + NADH <-> (S)-3-Hydroxydodecanoyl-CoA + NAD+  (cytosol)
   Genes: WP_090743531.1 or WP_090748050.1 or WP_090749792.1

48. 3-hydroxyacyl-CoA dehydrogenase (3-oxododecanoyl-CoA) (HACD5i), EC 1.1.1.35
   (S)-3-Hydroxydodecanoyl-CoA + NAD+ -> 3-Oxododecanoyl-CoA + H+ + NADH  (cytosol)
   Genes: WP_090750179.1

Genes: WP_090740356.1, WP_090744780.1, WP_090746035.1, WP_090748612.1, WP_090743128.1, WP_090741555.1, WP_090741557.1, WP_090744520.1, WP_090744899.1, WP_090744902.1, WP_090746029.1, WP_090746044.1, WP_090748974.1, WP_090749784.1, WP_090740899.1, WP_090740590.1, WP_090746015.1, WP_090746453.1, WP_090747437.1, WP_090747541.1, WP_090749321.1, WP_090749780.1, WP_090741477.1, WP_090747038.1, WP_090748050.1, WP_090749792.1, WP_090750179.1, WP_090743531.1